A KEGG organism pathway
Organism: Corynebacterium diphtheriae INCA 402 (Prokaryotes > Bacteria > Actinomycetota > Corynebacterium)
The steps and any description are KEGG's general ones. This genome's genes are matched to them by orthology.

Genes
rpoB (CDB402_0360): DNA-directed RNA polymerase subunit beta [K03043; EC 2.7.7.6]
rpoC (CDB402_0361): DNA-directed RNA polymerase subunit beta' [K03046; EC 2.7.7.6]
rpoA (CDB402_0458): DNA-directed RNA polymerase subunit alpha [K03040; EC 2.7.7.6]
rpoZ (CDB402_1231): DNA-directed RNA polymerase subunit omega [K03060; EC 2.7.7.6]

Name of this pathway: RNA polymerase - Corynebacterium diphtheriae INCA 402
KEGG pathway cdh03020
Class: Genetic Information Processing > Transcription
